Mismatch repair - Oceanimonas sp. AH20CE76
KEGG pathway ocj03430
Organism: Oceanimonas sp. AH20CE76 (Prokaryotes > Bacteria > other Gammaproteobacteria > Oceanimonas)
Projected from a reference pathway through KEGG orthologs, so not all of it need apply to this organism.
Only part of this genome's gene assignments is listed here.
Class: Genetic Information Processing > Replication and repair

[Genes]
  sbcB (N2M06_06510): exodeoxyribonuclease I [K01141; EC 3.1.11.1]
  ligA (N2M06_04895): DNA ligase (NAD+) [K01972; EC 6.5.1.2]
  dnaE (N2M06_10855): DNA polymerase III subunit alpha [K02337; EC 2.7.7.7]
  dnaN (N2M06_15780): DNA polymerase III subunit beta [K02338; EC 2.7.7.7]
  holB (N2M06_08260): DNA polymerase III subunit delta' [K02341; EC 2.7.7.7]
  N2M06_05225: 3'-5' exonuclease [K02342; EC 2.7.7.7]
  dnaQ (N2M06_10795): DNA polymerase III subunit epsilon [K02342; EC 2.7.7.7]
  dnaX (N2M06_06475): DNA polymerase III subunit gamma/tau [K02343; EC 2.7.7.7]
  N2M06_14410: single-stranded DNA-binding protein [K03111]
  mutS (N2M06_03495): DNA mismatch repair protein MutS [K03555]
  mutL (N2M06_12585): DNA mismatch repair protein MutL [K03572]
  mutH (N2M06_13630): DNA mismatch repair protein MutH [K03573]
  xseA (N2M06_08950): exodeoxyribonuclease VII large subunit [K03601; EC 3.1.11.6]
  xseB (N2M06_11910): exodeoxyribonuclease VII small subunit [K03602; EC 3.1.11.6]
  recJ (N2M06_03125): single-stranded-DNA-specific exonuclease [K07462; EC 3.1.-.-]
